Pyruvate metabolism in an organism or community that the file does not name
Subsystem of SRR9206203.asm1 (Gibbons-Lab/2021_microbiome_course_data), a genome-scale metabolic model of an organism or community that the file does not name. It holds 18 reactions and 25 genes.
The model file names no subsystems; reactions are grouped by the subsystem or pathway that their identifiers have in BiGG, VMH, KEGG or MetaCyc, so a group may be only a fragment of its pathway.

1. AADb
   Acetate + ATP <-> Acetyl-adenylate + Diphosphate  (cytosol)
   Genes: k141_26_96

2. AADa
   Acetyl-adenylate + CoA <-> Acetyl-CoA + AMP  (cytosol)
   Genes: k141_26_96

3. Acetaldehyde dehydrogenase (acetylating), EC 1.2.1.10
   Acetaldehyde + CoA + NAD+ <-> Acetyl-CoA + H+ + NADH  (cytosol)
   Genes: k141_26_109

4. Phosphotransacetylase, EC 2.3.1.8
   Acetyl-CoA + Phosphate <-> Acetyl phosphate + CoA  (cytosol)
   Genes: k141_413_8 or k141_428_11

5. Acetate kinase, EC 2.7.2.1, 2.7.2.15
   Acetate + ATP <-> Acetyl phosphate + ADP  (cytosol)
   Genes: k141_170_103 or k141_428_10

6. Succinyl-CoA:acetate CoA transferase, EC 2.8.3.18
   Acetate + Succinyl-CoA <-> Acetyl-CoA + Succinate  (cytosol)
   Genes: k141_441_34

7. 2-alpha-Hydroxyethylthiamine diphosphate lipoamide
   Hydroxy ethyl Thiamin diphosphate + Lipoamide <-> S-Acetyldihydrolipoamide + Thiamine diphosphate  (cytosol)
   Genes: k141_149_30

8. Acetyl-CoA synthetase, EC 6.2.1.1
   Acetate + ATP + CoA -> Acetyl-CoA + AMP + Diphosphate  (cytosol)
   Genes: k141_26_96

9. Aldose reductase (acetol)
   Acetol cytosol + H+ + NADPH -> (S)-Propane-1,2-diol + NADP+  (cytosol)
   Genes: k141_201_128

10. D-lactate dehydrogenase, EC 1.1.1.28
   D-Lactate + NAD+ <-> H+ + NADH + Pyruvate  (cytosol)
   Genes: k141_373_64 or k141_502_58

11. Pyruvate formate lyase, EC 2.3.1.54
   CoA + Pyruvate -> Acetyl-CoA + Formate  (cytosol)
   Genes: k141_169_17 or k141_462_144 or (k141_169_17 and k141_169_18) or (k141_462_144 and k141_462_145)

12. Pyruvate flavodoxin oxidoreductase, EC 1.2.7.-, 1.2.7.1
   CoA + Flavodoxin (oxidized) - obsolete + H+ + Pyruvate -> Acetyl-CoA + CO2 + Flavodoxin (reduced) - obsolete  (cytosol)
   Genes: (k141_101_3 and k141_149_31) or (k141_101_3 and k141_85_31)

13. Pyruvate oxidase
   H+ + O2 + Phosphate + Pyruvate -> Acetyl phosphate + CO2 + Hydrogen peroxide  (cytosol)
   Genes: k141_151_42

14. Sodium transport out via ABC system, EC 3.6.3.15, 3.6.3.7
   ATP [cytosol] + H2O [cytosol] + Sodium [cytosol] -> ADP [cytosol] + H+ [cytosol] + Sodium [extracellular space] + Phosphate [cytosol]
   Genes: k141_157_90 or (k141_42_13 and k141_42_14)

15. Oxaloacetate decarboxylase, EC 1.1.1.38, 1.1.1.40, 4.1.1.3
   H+ + Oxaloacetate -> CO2 + Pyruvate  (cytosol)
   Genes: k141_413_8 or k141_532_30

16. Oxaloacetate decarboxylase sodium pump
   H+ [cytosol] + 2 Sodium [cytosol] + Oxaloacetate [cytosol] -> CO2 [cytosol] + 2 Sodium [periplasm] + Pyruvate [cytosol]
   Genes: k141_393_24 and k141_532_30

17. Alcohol dehydrogenase  reverse rxn  acetaldehyde   ethanol, EC 1.1.1.1, 1.1.1.71
   Acetaldehyde + H+ + NADH <-> Ethanol + NAD+  (cytosol)
   Genes: k141_26_109 or k141_407_4

18. Alcohol dehydrogenase (ethanol), EC 1.1.1.1, 1.1.1.71
   Ethanol + NAD+ <-> Acetaldehyde + H+ + NADH  (cytosol)
   Genes: k141_26_109 or k141_407_4